Methane metabolism in Bacillus cereus K 5975c
Subsystem of AGORA2 Bacillus cereus K 5975c, a genome-scale metabolic model of Bacillus cereus K 5975c, version 2.01. It holds 4 reactions and 4 genes.

- alpha,beta-Dihydroxyethyl-ThDP + formaldehyde ⇌ glycerone + H+ + Thiamine diphosphate in the cytosol. alpha,beta-Dihydroxyethyl-TPP:formaldehyde glycolaldehydetransferase, encoded by WP_000366457.1.
- formaldehyde + D-xylulose 5-phosphate(2-) ⇌ glycerone + Glyceraldehyde 3-phosphate in the cytosol. D-Xylulose-5-phosphate:formaldehyde glycolaldehydetransferase, encoded by WP_000366457.1.
- 5,10-Methylenetetrahydromethanopterin + NADP+ ⇌ 5,10-Methenyl-5,6,7,8-tetrahydromethanopterin + NADPH in the cytosol. 5,10-Methylenetetrahydromethanopterin: NADP+ Oxidoreductase, encoded by WP_000259555.1.
- S-(hydroxymethyl)glutathione(1-) + NADP+ ⇌ S-formylglutathionate(1-) + H+ + NADPH in the cytosol. S-(hydroxymethyl)glutathione:NADP+ oxidoreductase (EC 1.1.1.284), encoded by WP_000649073.1 or IGY_RS12430.